One subsystem of AGORA2 Pseudomonas putida DOT T1E, a genome-scale metabolic model of Pseudomonas putida DOT T1E, version 2.01: 379 reactions (part 1 of 2).
Reactions are grouped by the subsystem they have in other AGORA2 strains.

1. 1,5-Diaminopentane diffusion extracellular to periplasm
   1,5-Diaminopentane [extracellular] <-> 1,5-Diaminopentane [periplasm]

2. 1,5-Diaminopentane (cadaverine) export, periplasmatic
   1,5-Diaminopentane [cytoplasm] -> 1,5-Diaminopentane [periplasm]

3. 2-Hydroxyphenylacetate diffusion extracellular to periplasm
   2-Hydroxyphenylacetate [extracellular] <-> 2-Hydroxyphenylacetate [periplasm]

4. 2-Hydroxyphenylacetate transport in via proton symport reversible, periplasmatic
   2-Hydroxyphenylacetate [periplasm] + H+ [periplasm] <-> 2-Hydroxyphenylacetate [cytoplasm] + H+ [cytoplasm]

5. 4-Aminobutanoate diffusion extracellular to periplasm
   4-Aminobutanoate [extracellular] <-> 4-Aminobutanoate [periplasm]

6. Transport of 4-Aminobutyrate  via Proton Symport, Reversible, periplasmatic
   4-Aminobutanoate [periplasm] + H+ [periplasm] <-> 4-Aminobutanoate [cytoplasm] + H+ [cytoplasm]

7. 4-Amino-5-hydroxymethyl-2-methylpyrimidine diffusion extracellular to periplasm
   4-Amino-5-hydroxymethyl-2-methylpyrimidine [extracellular] <-> 4-Amino-5-hydroxymethyl-2-methylpyrimidine [periplasm]

8. Hydroxymethylpyrimidine transport via proton symporter, periplasmatic
   4-Amino-5-hydroxymethyl-2-methylpyrimidine [periplasm] + H+ [periplasm] -> 4-Amino-5-hydroxymethyl-2-methylpyrimidine [cytoplasm] + H+ [cytoplasm]

9. 4-hydroxyphenylacetate diffusion extracellular to periplasm
   4-hydroxyphenylacetate [extracellular] <-> 4-hydroxyphenylacetate [periplasm]

10. hydroxyphenylacetate transport in via proton symporter, periplasmatic
   4-hydroxyphenylacetate [periplasm] + H+ [periplasm] <-> 4-hydroxyphenylacetate [cytoplasm] + H+ [cytoplasm]

11. 5-aminosalicylic acid (Mesalamine) diffusion extracellular to periplasm
   5-Aminosalicylic Acid (Mesalamine) [extracellular] <-> 5-Aminosalicylic Acid (Mesalamine) [periplasm]

12. 5-Aminosalicylic Acid (Mesalamine) transport via proton symport, periplasmatic
   5-Aminosalicylic Acid (Mesalamine) [periplasm] + H+ [periplasm] <-> 5-Aminosalicylic Acid (Mesalamine) [cytoplasm] + H+ [cytoplasm]

13. 5-Fluorouracil diffusion extracellular to periplasm
   5-Fluorouracil [extracellular] <-> 5-Fluorouracil [periplasm]

14. 5-Fluorouracil transport via Faciliated Diffusion, periplasmatic
   5-Fluorouracil [periplasm] <-> 5-Fluorouracil [cytoplasm]

15. 7-Aminoclonazepam diffusion extracellular to periplasm
   7-Aminoclonazepam [extracellular] <-> 7-Aminoclonazepam [periplasm]

16. 7-Aminoclonazepam transport, reversible, hypothetical reaction, periplasmatic
   7-Aminoclonazepam [periplasm] <-> 7-Aminoclonazepam [cytoplasm]

17. 4-Aminobenzoyl-Beta-Alanine diffusion extracellular to periplasm
   4-Aminobenzoyl-Beta-Alanine [extracellular] <-> 4-Aminobenzoyl-Beta-Alanine [periplasm]

18. 4-Aminobenzoyl-Beta-Alanine transport via proton symport, periplasmatic
   4-Aminobenzoyl-Beta-Alanine [periplasm] + H+ [periplasm] <-> 4-Aminobenzoyl-Beta-Alanine [cytoplasm] + H+ [cytoplasm]

19. acetoacetate diffusion extracellular to periplasm
   Acetoacetate [extracellular] <-> Acetoacetate [periplasm]

20. Acetoacetate Transport via Proton Symport, periplasmatic
   Acetoacetate [periplasm] + H+ [periplasm] <-> Acetoacetate [cytoplasm] + H+ [cytoplasm]

21. N-acetyl-D-glucosamine diffusion extracellular to periplasm
   N-acetyl-D-glucosamine [extracellular] <-> N-acetyl-D-glucosamine [periplasm]

22. N-Acetyl-D-glucosamine transport via PEP:Pyr PTS, periplasmatic
   N-acetyl-D-glucosamine [periplasm] + Phosphoenolpyruvate [cytoplasm] -> N-acetyl-D-glucosamine 6-phosphate(2-) [cytoplasm] + Pyruvate [cytoplasm]

23. Transport of Pyruvate Reversible via Proton Symport, periplasmatic
   H+ [periplasm] + Pyruvate [periplasm] <-> H+ [cytoplasm] + Pyruvate [cytoplasm]

24. acetate diffusion extracellular to periplasm
   Acetate [extracellular] <-> Acetate [periplasm]

25. acetate transporter, periplasmatic
   Acetate [periplasm] <-> Acetate [cytoplasm]

26. Adenine diffusion extracellular to periplasm
   Adenine [extracellular] <-> Adenine [periplasm]

27. Adenosylcobalamin diffusion extracellular to periplasm
   Adenosylcobalamin [extracellular] <-> Adenosylcobalamin [periplasm]

28. Adenosylcobalamin transport via ABC system, periplasmatic
   Adenosylcobalamin [periplasm] + ATP [cytoplasm] + H2O [cytoplasm] -> Adenosylcobalamin [cytoplasm] + ADP [cytoplasm] + H+ [cytoplasm] + phosphate [cytoplasm]

29. 2-Oxoglutarate diffusion extracellular to periplasm
   2-Oxoglutarate [extracellular] <-> 2-Oxoglutarate [periplasm]

30. 2-oxoglutarate reversible transport via symport, periplasmatic
   2-Oxoglutarate [periplasm] + H+ [periplasm] <-> 2-Oxoglutarate [cytoplasm] + H+ [cytoplasm]

31. L-alanyl-L-aspartate diffusion extracellular to periplasm
   L-alanyl-L-aspartate [extracellular] <-> L-alanyl-L-aspartate [periplasm]

32. L-alanyl-L-aspartate transport via ABC system, periplasmatic
   L-alanyl-L-aspartate [periplasm] + ATP [cytoplasm] + H2O [cytoplasm] -> ADP [cytoplasm] + L-alanyl-L-aspartate [cytoplasm] + H+ [cytoplasm] + phosphate [cytoplasm]

33. L-alanyl-L-glutamine diffusion extracellular to periplasm
   L-alanyl-L-glutamine [extracellular] <-> L-alanyl-L-glutamine [periplasm]

34. L-alanyl-L-glutamine transport via ABC system, periplasmatic
   L-alanyl-L-glutamine [periplasm] + ATP [cytoplasm] + H2O [cytoplasm] -> ADP [cytoplasm] + L-alanyl-L-glutamine [cytoplasm] + H+ [cytoplasm] + phosphate [cytoplasm]

35. L-alanyl-L-glutamate diffusion extracellular to periplasm
   L-alanyl-L-glutamate [extracellular] <-> L-alanyl-L-glutamate [periplasm]

36. L-alanyl-L-glutamate transport via ABC system, periplasmatic
   L-alanyl-L-glutamate [periplasm] + ATP [cytoplasm] + H2O [cytoplasm] -> ADP [cytoplasm] + L-alanyl-L-glutamate [cytoplasm] + H+ [cytoplasm] + phosphate [cytoplasm]

37. L-alanylglycine diffusion extracellular to periplasm
   L-alanylglycine [extracellular] <-> L-alanylglycine [periplasm]

38. L-alanylglycine transport via ABC system, periplasmatic
   L-alanylglycine [periplasm] + ATP [cytoplasm] + H2O [cytoplasm] -> ADP [cytoplasm] + L-alanylglycine [cytoplasm] + H+ [cytoplasm] + phosphate [cytoplasm]

39. L-alanyl-L-histidine diffusion extracellular to periplasm
   L-alanyl-L-histidine [extracellular] <-> L-alanyl-L-histidine [periplasm]

40. L-alanyl-L-histidine transport via ABC system, periplasmatic
   L-alanyl-L-histidine [periplasm] + ATP [cytoplasm] + H2O [cytoplasm] -> ADP [cytoplasm] + L-alanyl-L-histidine [cytoplasm] + H+ [cytoplasm] + phosphate [cytoplasm]

41. L-alanyl-L-leucine diffusion extracellular to periplasm
   L-alanyl-L-leucine [extracellular] <-> L-alanyl-L-leucine [periplasm]

42. L-alanyl-L-leucine transport via ABC system, periplasmatic
   L-alanyl-L-leucine [periplasm] + ATP [cytoplasm] + H2O [cytoplasm] -> ADP [cytoplasm] + L-alanyl-L-leucine [cytoplasm] + H+ [cytoplasm] + phosphate [cytoplasm]

43. L-alanyl-L-threonine diffusion extracellular to periplasm
   L-alanyl-L-threonine [extracellular] <-> L-alanyl-L-threonine [periplasm]

44. L-alanyl-L-threonine transport via ABC system, periplasmatic
   L-alanyl-L-threonine [periplasm] + ATP [cytoplasm] + H2O [cytoplasm] -> ADP [cytoplasm] + L-alanyl-L-threonine [cytoplasm] + H+ [cytoplasm] + phosphate [cytoplasm]

45. D-alanine diffusion extracellular to periplasm
   D-alanine [extracellular] <-> D-alanine [periplasm]

46. D-Alanine Transport via Proton Symport, periplasmatic
   D-alanine [periplasm] + H+ [periplasm] <-> D-alanine [cytoplasm] + H+ [cytoplasm]

47. L-alanine diffusion extracellular to periplasm
   L-alanine [extracellular] <-> L-alanine [periplasm]

48. Transport of Alanine via Pat4, periplasmatic
   L-alanine [periplasm] <-> L-alanine [cytoplasm]

49. L-alanine transport in via proton symport, periplasmatic
   L-alanine [periplasm] + H+ [periplasm] -> L-alanine [cytoplasm] + H+ [cytoplasm]

50. Allantoin diffusion extracellular to periplasm
   Allantoin [extracellular] <-> Allantoin [periplasm]

51. Allatoin transport in via proton symport, periplasmatic
   Allantoin [periplasm] + H+ [periplasm] <-> Allantoin [cytoplasm] + H+ [cytoplasm]

52. 7-Amino Nitrozepam diffusion extracellular to periplasm
   7-Amino Nitrozepam [extracellular] <-> 7-Amino Nitrozepam [periplasm]

53. 7-Amino Nitrozepam transport, reversible, hypothetical reaction, periplasmatic
   7-Amino Nitrozepam [periplasm] <-> 7-Amino Nitrozepam [cytoplasm]

54. Arbutin diffusion extracellular to periplasm
   Arbutin [extracellular] <-> Arbutin [periplasm]

55. arbutin transport via PEP:Pyr PTS, periplasmatic
   Arbutin [periplasm] + Phosphoenolpyruvate [cytoplasm] -> Arbutin 6-phosphate [cytoplasm] + Pyruvate [cytoplasm]

56. L-arginine diffusion extracellular to periplasm
   L-arginine [extracellular] <-> L-arginine [periplasm]

57. L arginine transport in via proton symport, periplasmatic
   L-arginine [periplasm] + H+ [periplasm] -> L-arginine [cytoplasm] + H+ [cytoplasm]

58. Y+Lat2 Utilized Transport, periplasmatic
   L-arginine [periplasm] + Ornithine [cytoplasm] <-> L-arginine [cytoplasm] + Ornithine [periplasm]

59. orntithine reversible transport in via proton symport, periplasmatic
   H+ [periplasm] + Ornithine [periplasm] <-> H+ [cytoplasm] + Ornithine [cytoplasm]

60. putrescine/ornithine antiporter, periplasmatic
   Ornithine [cytoplasm] + Putrescine [periplasm] <-> Ornithine [periplasm] + Putrescine [cytoplasm]

61. Ornithine diffusion extracellular to periplasm
   Ornithine [extracellular] <-> Ornithine [periplasm]

62. L-asparagine diffusion extracellular to periplasm
   L-asparagine [extracellular] <-> L-asparagine [periplasm]

63. L-asparagine reversible transport via proton symport, periplasmatic
   L-asparagine [periplasm] + H+ [periplasm] <-> L-asparagine [cytoplasm] + H+ [cytoplasm]

64. arsenite diffusion extracellular to periplasm
   arsenite [extracellular] <-> arsenite [periplasm]

65. arsenite transport via diffusion, periplasmatic
   arsenite [periplasm] <-> arsenite [cytoplasm]

66. arsenate diffusion extracellular to periplasm
   arsenate [extracellular] <-> arsenate [periplasm]

67. Arsenate transport via permease, periplasmatic
   arsenate [periplasm] <-> arsenate [cytoplasm]

68. L-aspartate diffusion extracellular to periplasm
   L-aspartate [extracellular] <-> L-aspartate [periplasm]

69. L-aspartate transport via ABC system, periplasmatic, EC 3.6.3.21
   L-aspartate [periplasm] + ATP [cytoplasm] + H2O [cytoplasm] -> ADP [cytoplasm] + L-aspartate [cytoplasm] + H+ [cytoplasm] + phosphate [cytoplasm]

70. L-aspartate reversible transport via proton symport, periplasmatic
   L-aspartate [periplasm] + H+ [periplasm] <-> L-aspartate [cytoplasm] + H+ [cytoplasm]

71. Aspartate transport via proton symport (2 H) irreversible, periplasmatic
   L-aspartate [periplasm] + 2 H+ [periplasm] -> L-aspartate [cytoplasm] + 2 H+ [cytoplasm]

72. (R)-3-hydroxybutyrate diffusion extracellular to periplasm
   (R)-3-hydroxybutyrate [extracellular] <-> (R)-3-hydroxybutyrate [periplasm]

73. Transport of (R)-3-hydroxybutanoate [extraorganism-cytosol](passive), periplasmatic
   (R)-3-hydroxybutyrate [periplasm] <-> (R)-3-hydroxybutyrate [cytoplasm]

74. Biotin diffusion extracellular to periplasm
   Biotin [extracellular] <-> Biotin [periplasm]

75. Biotin uptake via permease (reversible), periplasmatic
   Biotin [periplasm] <-> Biotin [cytoplasm]

76. butanesulfonate diffusion extracellular to periplasm
   butanesulfonate [extracellular] <-> butanesulfonate [periplasm]

77. butanesulfonate transport via ABC system, periplasmatic
   ATP [cytoplasm] + butanesulfonate [periplasm] + H2O [cytoplasm] -> ADP [cytoplasm] + butanesulfonate [cytoplasm] + H+ [cytoplasm] + phosphate [cytoplasm]

78. butyrate diffusion extracellular to periplasm
   Butyrate [extracellular] <-> Butyrate [periplasm]

79. Butyrate transport via proton symport, periplasmatic
   Butyrate [periplasm] + H+ [periplasm] -> Butyrate [cytoplasm] + H+ [cytoplasm]

80. Benzamide transport via proton symport, periplasm
   Benzamide [periplasm] + H+ [periplasm] <-> Benzamide [cytoplasm] + H+ [cytoplasm]

81. Balsalazide diffusion extracellular to periplasm
   Balsalazide [extracellular] <-> Balsalazide [periplasm]

82. Balsalazide transport via proton symport, periplasmatic
   Balsalazide [periplasm] + H+ [periplasm] <-> Balsalazide [cytoplasm] + H+ [cytoplasm]

83. beta-glucuronidase reaction product export Benzoate, periplasmatic
   benzoate [cytoplasm] -> benzoate [periplasm]

84. benzoate diffusion extracellular to periplasm
   benzoate [extracellular] <-> benzoate [periplasm]

85. calcium(2+) diffusion extracellular to periplasm, EC 3.6.3.8
   calcium(2+) [extracellular] <-> calcium(2+) [periplasm]

86. Calcium transport via proton antiport, irreversible, periplasmatic
   calcium(2+) [periplasm] + H+ [cytoplasm] -> calcium(2+) [cytoplasm] + H+ [periplasm]

87. Cob(I)alamin diffusion extracellular to periplasm
   Cob(I)alamin [extracellular] <-> Cob(I)alamin [periplasm]

88. Cob(1)alamin transport via ABC system, periplasmatic, EC 3.6.3.33
   ATP [cytoplasm] + Cob(I)alamin [periplasm] + H2O [cytoplasm] -> ADP [cytoplasm] + Cob(I)alamin [cytoplasm] + H+ [cytoplasm] + phosphate [cytoplasm]

89. Cob(II)alamin diffusion extracellular to periplasm
   Cob(II)alamin [extracellular] <-> Cob(II)alamin [periplasm]

90. Cob(II)alamin transport via ABC system, periplasmatic
   ATP [cytoplasm] + Cob(II)alamin [periplasm] + H2O [cytoplasm] -> ADP [cytoplasm] + Cob(II)alamin [cytoplasm] + H+ [cytoplasm] + phosphate [cytoplasm]

91. cadmium transport out via ABC system, periplasmatic
   ATP [cytoplasm] + Cadmium [cytoplasm] + H2O [cytoplasm] -> ADP [cytoplasm] + Cadmium [periplasm] + H+ [cytoplasm] + phosphate [cytoplasm]

92. cadmium transport out via antiport, reversible, periplasmatic
   Cadmium [cytoplasm] + H+ [periplasm] + potassium [periplasm] <-> Cadmium [periplasm] + H+ [cytoplasm] + potassium [cytoplasm]

93. Cadmium diffusion extracellular to periplasm
   Cadmium [extracellular] <-> Cadmium [periplasm]

94. potassium transport via uniport reversible (facilitated diffusion), periplasmatic
   potassium [periplasm] <-> potassium [cytoplasm]

95. potassium proton antiporter irreversible, periplasmatic
   H+ [periplasm] + potassium [cytoplasm] -> H+ [cytoplasm] + potassium [periplasm]

96. potassium diffusion extracellular to periplasm
   potassium [extracellular] <-> potassium [periplasm]

97. ZN2t4, periplasmatic
   H+ [periplasm] + potassium [periplasm] + Zinc [cytoplasm] <-> H+ [cytoplasm] + potassium [cytoplasm] + Zinc [periplasm]

98. Zinc diffusion extracellular to periplasm
   Zinc [extracellular] <-> Zinc [periplasm]

99. zinc transport via ABC system, periplasmatic, EC 3.6.3.5
   ATP [cytoplasm] + H2O [cytoplasm] + Zinc [periplasm] -> ADP [cytoplasm] + H+ [cytoplasm] + phosphate [cytoplasm] + Zinc [cytoplasm]

100. L-cysteinylglycine diffusion extracellular to periplasm
   L-cysteinylglycine [extracellular] <-> L-cysteinylglycine [periplasm]

101. L-cysteinylglycine transport via ABC system, periplasmatic
   ATP [cytoplasm] + L-cysteinylglycine [periplasm] + H2O [cytoplasm] -> ADP [cytoplasm] + L-cysteinylglycine [cytoplasm] + H+ [cytoplasm] + phosphate [cytoplasm]

102. Chloramphenicol diffusion extracellular to periplasm
   Chloramphenicol [extracellular] <-> Chloramphenicol [periplasm]

103. Chloramphenicol transport, reversible, hypothetical reaction, periplasmatic
   Chloramphenicol [periplasm] <-> Chloramphenicol [cytoplasm]

104. Choline diffusion extracellular to periplasm
   Choline [extracellular] <-> Choline [periplasm]

105. choline transport via proton symport, reversible, periplasmatic
   Choline [periplasm] + H+ [periplasm] <-> Choline [cytoplasm] + H+ [cytoplasm]

106. Citrate diffusion extracellular to periplasm
   Citrate [extracellular] <-> Citrate [periplasm]

107. citrate transport in via proton symport, periplasmatic
   Citrate [periplasm] + H+ [periplasm] -> Citrate [cytoplasm] + H+ [cytoplasm]

108. Chloride diffusion extracellular to periplasm
   Chloride [extracellular] <-> Chloride [periplasm]

109. Major Facilitator(MFS) TCDB:2.A.1.14.6, periplasmatic
   Chloride [periplasm] <-> Chloride [cytoplasm]

110. carbon dioxide diffusion extracellular to periplasm
   CO2 [extracellular] <-> CO2 [periplasm]

111. CO2 Transporter via Diffusion, periplasmatic
   CO2 [periplasm] <-> CO2 [cytoplasm]

112. Co2+ diffusion extracellular to periplasm
   Co2+ [extracellular] <-> Co2+ [periplasm]

113. cobalt transport in/out via permease (no H+), periplasmatic
   Co2+ [cytoplasm] <-> Co2+ [periplasm]

114. cytosine diffusion extracellular to periplasm
   cytosine [extracellular] <-> cytosine [periplasm]

115. cytosine transport in via proton symport, periplasmatic
   cytosine [periplasm] + H+ [periplasm] -> cytosine [cytoplasm] + H+ [cytoplasm]

116. Cu2+ diffusion extracellular to periplasm
   Cu2+ [extracellular] <-> Cu2+ [periplasm]

117. Copper transport via ABC system, periplasmatic
   ATP [cytoplasm] + Cu2+ [periplasm] + H2O [cytoplasm] -> ADP [cytoplasm] + Cu2+ [cytoplasm] + H+ [cytoplasm] + phosphate [cytoplasm]

118. Copper export via ATPase, periplasmatic
   ATP [cytoplasm] + Cu2+ [cytoplasm] + H2O [cytoplasm] -> ADP [cytoplasm] + Cu2+ [periplasm] + H+ [cytoplasm] + phosphate [cytoplasm]

119. Clonazepam diffusion extracellular to periplasm
   Clonazepam [extracellular] <-> Clonazepam [periplasm]

120. Clonazepam transport, reversible, hypothetical reaction, periplasmatic
   Clonazepam [periplasm] <-> Clonazepam [cytoplasm]

121. diacetyl transport out via proton antiport, periplasmatic
   Diacetyl [cytoplasm] + H+ [periplasm] -> Diacetyl [periplasm] + H+ [cytoplasm]

122. Diacetyl diffusion extracellular to periplasm
   Diacetyl [extracellular] <-> Diacetyl [periplasm]

123. 5,6-Dihydro-5-fluorouracil diffusion extracellular to periplasm
   5,6-Dihydro-5-fluorouracil [extracellular] <-> 5,6-Dihydro-5-fluorouracil [periplasm]

124. 5,6-Dihydro 5-Fluoro Uracil Transport via Faciliated Diffusion, periplasmatic
   5,6-Dihydro-5-fluorouracil [periplasm] <-> 5,6-Dihydro-5-fluorouracil [cytoplasm]

125. 2-deoxy-D-ribose diffusion extracellular to periplasm
   2-deoxy-D-ribose [extracellular] <-> 2-deoxy-D-ribose [periplasm]

126. Deoxyribose transport via ABC system, periplasmatic
   ATP [cytoplasm] + 2-deoxy-D-ribose [periplasm] + H2O [cytoplasm] -> ADP [cytoplasm] + 2-deoxy-D-ribose [cytoplasm] + H+ [cytoplasm] + phosphate [cytoplasm]

127. etha[c] diffusion extracellular to periplasm
   Ethanolamine [extracellular] <-> Ethanolamine [periplasm]

128. Ethanolamine transport in via proton symport, periplasmatic
   Ethanolamine [periplasm] + H+ [periplasm] -> Ethanolamine [cytoplasm] + H+ [cytoplasm]

129. ethanesulfonate diffusion extracellular to periplasm
   ethanesulfonate [extracellular] <-> ethanesulfonate [periplasm]

130. ethanesulfonate transport via ABC system, periplasmatic
   ATP [cytoplasm] + ethanesulfonate [periplasm] + H2O [cytoplasm] -> ADP [cytoplasm] + ethanesulfonate [cytoplasm] + H+ [cytoplasm] + phosphate [cytoplasm]

131. 5-Fluorocytosine diffusion extracellular to periplasm
   5-Fluorocytosine [extracellular] <-> 5-Fluorocytosine [periplasm]

132. 5-fluorocytosine transport via Faciliated Diffusion, periplasmatic
   5-Fluorocytosine [periplasm] <-> 5-Fluorocytosine [cytoplasm]

133. Fe2+ diffusion extracellular to periplasm
   Fe2+ [extracellular] <-> Fe2+ [periplasm]

134. iron (II) transport via ABC system, periplasmatic
   ATP [cytoplasm] + Fe2+ [periplasm] + H2O [cytoplasm] -> ADP [cytoplasm] + Fe2+ [cytoplasm] + H+ [cytoplasm] + phosphate [cytoplasm]

135. Fe3+ diffusion extracellular to periplasm
   Fe3+ [extracellular] <-> Fe3+ [periplasm]

136. iron (III) transport via ABC system, periplasmatic, EC 3.6.3.30
   ATP [cytoplasm] + Fe3+ [periplasm] + H2O [cytoplasm] -> ADP [cytoplasm] + Fe3+ [cytoplasm] + H+ [cytoplasm] + phosphate [cytoplasm]

137. D-Fructose diffusion extracellular to periplasm
   D-Fructose [extracellular] <-> D-Fructose [periplasm]

138. D-fructose transport via PEP:Pyr PTS, periplasmatic
   D-Fructose [periplasm] + Phosphoenolpyruvate [cytoplasm] -> D-Fructose 1-phosphate [cytoplasm] + Pyruvate [cytoplasm]

139. Fumarate diffusion extracellular to periplasm
   Fumarate [extracellular] <-> Fumarate [periplasm]

140. Fumarate transport via proton symport (2 H), periplasmatic
   Fumarate [periplasm] + 2 H+ [periplasm] -> Fumarate [cytoplasm] + 2 H+ [cytoplasm]

141. fumarate reversible transport via symport, periplasmatic
   Fumarate [periplasm] + H+ [periplasm] <-> Fumarate [cytoplasm] + H+ [cytoplasm]

142. D-Galactonate diffusion extracellular to periplasm
   D-Galactonate [extracellular] <-> D-Galactonate [periplasm]

143. D-galactonate transport via proton symport, reversible, periplasmatic
   D-Galactonate [periplasm] + H+ [periplasm] <-> D-Galactonate [cytoplasm] + H+ [cytoplasm]

144. D-Galactarate diffusion extracellular to periplasm
   D-Galactarate [extracellular] <-> D-Galactarate [periplasm]

145. galactarate transport in via proton symport, periplasmatic
   D-Galactarate [periplasm] + H+ [periplasm] <-> D-Galactarate [cytoplasm] + H+ [cytoplasm]

146. galactitol diffusion extracellular to periplasm
   galactitol [extracellular] <-> galactitol [periplasm]

147. Galactitol transport via PEP:Pyr PTS, periplasmatic
   galactitol [periplasm] + Phosphoenolpyruvate [cytoplasm] -> Galactitol 1-phosphate [cytoplasm] + Pyruvate [cytoplasm]

148. galacturonate transport in via proton symport, periplasmatic
   D-Galacturonate [cytoplasm] + H+ [cytoplasm] <-> D-Galacturonate [periplasm] + H+ [periplasm]

149. D-Galacturonate diffusion extracellular to periplasm
   D-Galacturonate [extracellular] <-> D-Galacturonate [periplasm]

150. D-Glucosamine diffusion extracellular to periplasm
   D-Glucosamine [extracellular] <-> D-Glucosamine [periplasm]

151. D-glucosamine transport via PEP:Pyr PTS, periplasmatic
   D-Glucosamine [periplasm] + Phosphoenolpyruvate [cytoplasm] -> D-Glucosamine 6-phosphate [cytoplasm] + Pyruvate [cytoplasm]

152. glycolaldehyde diffusion extracellular to periplasm
   glycolaldehyde [extracellular] <-> glycolaldehyde [periplasm]

153. Glycoaldehydye reversible transport, periplasmatic
   glycolaldehyde [periplasm] <-> glycolaldehyde [cytoplasm]

154. D-gluconate diffusion extracellular to periplasm
   D-gluconate [extracellular] <-> D-gluconate [periplasm]

155. D-gluconate transport via proton symport, reversible, periplasmatic
   D-gluconate [periplasm] + H+ [periplasm] <-> D-gluconate [cytoplasm] + H+ [cytoplasm]

156. D-glucarate(2-) diffusion extracellular to periplasm
   D-glucarate(2-) [extracellular] <-> D-glucarate(2-) [periplasm]

157. glucarate transport in via proton symport, periplasmatic
   D-glucarate(2-) [periplasm] + H+ [periplasm] <-> D-glucarate(2-) [cytoplasm] + H+ [cytoplasm]

158. D-glucuronate diffusion extracellular to periplasm
   D-glucuronate [extracellular] <-> D-glucuronate [periplasm]

159. glucuronate transport in via proton symport, periplasmatic
   D-glucuronate [periplasm] + H+ [periplasm] <-> D-glucuronate [cytoplasm] + H+ [cytoplasm]

160. D-glucose diffusion extracellular to periplasm
   D-glucose [extracellular] <-> D-glucose [periplasm]

161. D-glucose transport via ABC system, periplasmatic, EC 3.6.3.17
   ATP [cytoplasm] + D-glucose [periplasm] + H2O [cytoplasm] -> ADP [cytoplasm] + D-glucose [cytoplasm] + H+ [cytoplasm] + phosphate [cytoplasm]

162. D-glucose transport via PEP:Pyr PTS, periplasmatic
   D-glucose [periplasm] + Phosphoenolpyruvate [cytoplasm] -> D-Glucose 6-phosphate [cytoplasm] + Pyruvate [cytoplasm]

163. L-glutamate diffusion extracellular to periplasm
   L-glutamate [extracellular] <-> L-glutamate [periplasm]

164. L-glutamate transport via ABC system, periplasmatic, EC 3.6.3.21
   ATP [cytoplasm] + L-glutamate [periplasm] + H2O [cytoplasm] -> ADP [cytoplasm] + L-glutamate [cytoplasm] + H+ [cytoplasm] + phosphate [cytoplasm]

165. L-glutamate transport via proton symport, reversible, periplasmatic
   L-glutamate [periplasm] + H+ [periplasm] <-> L-glutamate [cytoplasm] + H+ [cytoplasm]

166. Major Facilitator (Mfs) Tcdb:2.A.18.6.3, periplasmatic
   L-glutamate [periplasm] + Sodium [periplasm] -> L-glutamate [cytoplasm] + Sodium [cytoplasm]

167. Glycyl-L-asparagine diffusion extracellular to periplasm
   Glycyl-L-asparagine [extracellular] <-> Glycyl-L-asparagine [periplasm]

168. Glycyl-L-asparagine transport via ABC system, periplasmatic
   ATP [cytoplasm] + Glycyl-L-asparagine [periplasm] + H2O [cytoplasm] -> ADP [cytoplasm] + Glycyl-L-asparagine [cytoplasm] + H+ [cytoplasm] + phosphate [cytoplasm]

169. Glycyl-L-aspartate diffusion extracellular to periplasm
   Glycyl-L-aspartate [extracellular] <-> Glycyl-L-aspartate [periplasm]

170. Glycyl-L-aspartate transport via ABC system, periplasmatic
   ATP [cytoplasm] + Glycyl-L-aspartate [periplasm] + H2O [cytoplasm] -> ADP [cytoplasm] + Glycyl-L-aspartate [cytoplasm] + H+ [cytoplasm] + phosphate [cytoplasm]

171. glycine betaine diffusion extracellular to periplasm
   glycine betaine [extracellular] <-> glycine betaine [periplasm]

172. Glycine betaine transport via ABC system, periplasmatic
   ATP [cytoplasm] + glycine betaine [periplasm] + H2O [cytoplasm] -> ADP [cytoplasm] + glycine betaine [cytoplasm] + H+ [cytoplasm] + phosphate [cytoplasm]

173. Glycerol 3-phosphate diffusion extracellular to periplasm
   Glycerol 3-phosphate [extracellular] <-> Glycerol 3-phosphate [periplasm]

174. sn-Glycerol 3-phosphate transport via ABC system, periplasmatic, EC 3.6.3.20
   ATP [cytoplasm] + Glycerol 3-phosphate [periplasm] + H2O [cytoplasm] -> ADP [cytoplasm] + Glycerol 3-phosphate [cytoplasm] + H+ [cytoplasm] + phosphate [cytoplasm]

175. glycerol-3-phosphate transport in via proton symport irreversible, periplasmatic
   Glycerol 3-phosphate [periplasm] + H+ [periplasm] -> Glycerol 3-phosphate [cytoplasm] + H+ [cytoplasm]

176. Gly-Cys diffusion extracellular to periplasm
   Gly-Cys [extracellular] <-> Gly-Cys [periplasm]

177. Gly-Cys ABC transporter, periplasmatic
   ATP [cytoplasm] + Gly-Cys [periplasm] + H2O [cytoplasm] -> ADP [cytoplasm] + Gly-Cys [cytoplasm] + H+ [cytoplasm] + phosphate [cytoplasm]

178. Glycerol diffusion extracellular to periplasm
   Glycerol [extracellular] <-> Glycerol [periplasm]

179. Glycerol Transport via Channel, periplasmatic
   Glycerol [cytoplasm] <-> Glycerol [periplasm]

180. Glycyl-L-glutamine diffusion extracellular to periplasm
   Glycyl-L-glutamine [extracellular] <-> Glycyl-L-glutamine [periplasm]

181. Glycyl-L-glutamine transport via ABC system, periplasmatic
   ATP [cytoplasm] + Glycyl-L-glutamine [periplasm] + H2O [cytoplasm] -> ADP [cytoplasm] + Glycyl-L-glutamine [cytoplasm] + H+ [cytoplasm] + phosphate [cytoplasm]

182. Glycyl-L-glutamate diffusion extracellular to periplasm
   Glycyl-L-glutamate [extracellular] <-> Glycyl-L-glutamate [periplasm]

183. Glycyl-L-glutamate transport via ABC system, periplasmatic
   ATP [cytoplasm] + Glycyl-L-glutamate [periplasm] + H2O [cytoplasm] -> ADP [cytoplasm] + Glycyl-L-glutamate [cytoplasm] + H+ [cytoplasm] + phosphate [cytoplasm]

184. Glycylleucine diffusion extracellular to periplasm
   Glycylleucine [extracellular] <-> Glycylleucine [periplasm]

185. Transport of Glycylleucine by the Apical Pept1 Amino Acid Transporters, periplasmatic
   Glycylleucine [periplasm] + H+ [periplasm] -> Glycylleucine [cytoplasm] + H+ [cytoplasm]

186. Glycyl-L-methionine diffusion extracellular to periplasm
   Glycyl-L-methionine [extracellular] <-> Glycyl-L-methionine [periplasm]

187. Glycyl-L-methionine transport via ABC system, periplasmatic
   ATP [cytoplasm] + Glycyl-L-methionine [periplasm] + H2O [cytoplasm] -> ADP [cytoplasm] + Glycyl-L-methionine [cytoplasm] + H+ [cytoplasm] + phosphate [cytoplasm]

Subsystem: Transport, periplasmatic